One subsystem of output_orthofinder_from_CFT073 (PaulineGHG/aucomana), a genome-scale metabolic model of an organism or community that the file does not name: 3 reactions and 3 genes.

1. Nicotinate-nucleotide--dimethylbenzimidazole phosphoribosyltransferase
   β-nicotinate D-ribonucleotide + 5-methoxybenzimidazole => 5-methoxybenzimidazole ribotide phosphate + nicotinate + H+  (cytosol)
   Genes: UTI89_C2229

2. Cobalamin [5'-phosphate] synthase
   adenosylcobinamide-GDP + 5-methoxybenzimidazole ribotide phosphate => Coα-[α-(5-methoxybenzimidazolyl)]-Coβ-adenosylcobamide 5'-phosphate + GMP + H+  (cytosol)
   Genes: UTI89_C2230

3. Alpha-ribazole-5'-phosphate phosphatase
   Coα-[α-(5-methoxybenzimidazolyl)]-Coβ-adenosylcobamide 5'-phosphate + H2O => Coα-[α-(5-methoxybenzimidazolyl)]-Coβ-adenosylcobamide + phosphate  (cytosol)
   Genes: UTI89_C0641

Subsystem: 5-methoxybenzimidazolyl adenosylcobamide biosynthesis from adenosylcobinamide-GDP